De Novo Triacylglycerol Biosynthesis TG(21:0/22:0/14:0) (PW140883)

Organism: Mus musculus
Category: Metabolic
Propagated by homology from PW027310

Summary
A triglyceride (TG, triacylglycerol, TAG, or triacylglyceride) is an ester derived from glycerol and three fatty acids. Triglycerides are the main constituents of body fat in humans and other animals, as well as vegetable fat. They are also present in the blood to enable the bidirectional transference of adipose fat and blood glucose from the liver, and are a major component of human skin oils. (Wikipedia) De novo biosynthesis of triglycerides is also known as the phosphatidic acid pathway, and it is mainly associated with the liver and adipose tissue. All membrane-localized enzymes are coloured dark green in the image. First, dihydroxyacetone phosphate (or glycerone phosphate) from glycolysis is used by the cytosolic enzyme glycerol-3-phosphate dehydrogenase [NAD(+)] to synthesize sn-glycerol 3-phosphate. Second, the mitochondrial outer membrane enzyme glycerol-3-phosphate acyltransferase esterifies an acyl-group to the sn-1 position of sn-glycerol 3-phosphate to form 1-acyl-sn-glycerol 3-phosphate (lysophosphatidic acid or LPA). The next three steps are localized to the endoplasmic reticulum membrane. The enzyme 1-acyl-sn-glycerol-3-phosphate acyltransferase converts LPA into phosphatidic acid (1,2-diacyl-sn-glycerol 3-phosphate) by esterifying an acyl-group to the sn-2 position of the glycerol backbone. Next, magnesium-dependent phosphatidate phosphatase catalyzes the conversion of phosphatidic acid into diacylglycerol. Last, the enzyme diacylglycerol O-acyltransferase synthesizes triacylglycerol from diacylglycerol and a fatty acyl-CoA.

Proteins
Glycerol-3-phosphate dehydrogenase [NAD(+)], cytoplasmic (Gpd1, P13707); Glycerol-3-phosphate dehydrogenase [NAD(+)], cytoplasmic (Gpd1, Q5DTS5); Glycerol-3-phosphate acyltransferase; 1-acyl-sn-glycerol-3-phosphate acyltransferase

Genes in the diagram
Gpam, Agpat1, Lpin1, Dgat1

Metabolites
Coenzyme A; DG(21:0/22:0/0:0); Dihydroxyacetone phosphate; Docosanoyl-CoA; Glycerol 3-phosphate; Heneicosanoyl-CoA; Hydrogen Ion; LysoPA(21:0/0:0); NAD; NADH; PA(21:0/22:0); Phosphate; Tetradecanoyl-CoA ; TG(21:0/22:0/14:0); Water

Reactions among these elements
1. Dihydroxyacetone phosphate + NADH => Glycerol 3-phosphate + NAD; enzyme: Glycerol-3-phosphate dehydrogenase [NAD(+)], cytoplasmic (Gpd1)
2. Heneicosanoyl-CoA + Glycerol 3-phosphate => Coenzyme A + LysoPA(21:0/0:0); enzyme: Glycerol-3-phosphate acyltransferase (Gpam)
3. LysoPA(21:0/0:0) + Docosanoyl-CoA => Coenzyme A + PA(21:0/22:0); enzyme: 1-Acyl-sn-glycerol-3-phosphate acyltransferase (Agpat2)
4. PA(21:0/22:0) + Water => DG(21:0/22:0/0:0) + Phosphate; enzyme: Phosphatidate phosphatase (Lpin1)
5. DG(21:0/22:0/0:0) + Tetradecanoyl-CoA  => TG(21:0/22:0/14:0) + Coenzyme A; enzyme: Diacylglycerol O-acyltransferase